Cysteine Metabolism in an organism or community that the file does not name
Subsystem of SRR9206208.asm1 (Gibbons-Lab/2021_microbiome_course_data), a genome-scale metabolic model of an organism or community that the file does not name. It holds 17 reactions and 25 genes.
The model file names no subsystems; reactions are grouped by the subsystem or pathway that their identifiers have in BiGG, VMH, KEGG or MetaCyc, so a group may be only a fragment of its pathway.

1. 3-sulfino-alanine transaminase (irreversible), EC 2.6.1.1
   3-Sulfino-L-alanine + 2-Oxoglutarate + H+ ⇌ 3-Sulfinopyruvate + L-Glutamate  (cytosol)
   Genes: k141_58_7 or k141_88_10

2. Alanyl aminopeptidase (cys-gly), EC 3.4.11.1, 3.4.11.2, 3.4.11.23, 3.4.13.-, 3.4.13.18
   Cys Gly + H2O → L-Cysteine + Glycine  (cytosol)
   Genes: k141_48_208 or k141_89_47 or k141_90_26 or (k141_30_133 and k141_36_182)

3. Cysteine Desulfhydrase, EC 4.4.1.1, 4.4.1.28, 4.4.1.8
   L-Cysteine + H2O → Hydrogen sulfide + Ammonium + Pyruvate  (cytosol)
   Genes: k141_29_21 or k141_48_117 or k141_88_85 or k141_90_178

4. Cysteine synthase, EC 2.5.1.47, 2.5.1.65
   O-Acetyl-L-serine + Hydrogen sulfide → Acetate + L-Cysteine + H+  (cytosol)
   Genes: k141_19_136 or k141_29_21 or k141_52_80

5. Cysteine desulfurase
   L-Cysteine ⇌ L-Alanine + Sulfur  (cytosol)
   Genes: k141_20_157

6. Cysteine transaminase, EC 2.6.1.1, 2.6.1.3
   2-Oxoglutarate + L-Cysteine → L-Glutamate + Mercaptopyruvate  (cytosol)
   Genes: k141_102_108 or k141_58_7 or k141_88_10

7. Cysteine synthase, EC 2.5.1.47, 2.5.1.65
   O-Acetyl-L-serine + Hydrogen sulfide → Acetate + L-Cysteine + H+  (cytosol)
   Genes: k141_19_136

8. ASPA2
   3-Sulfino-L-alanine + 2-Oxoglutarate + H+ → 3-Sulfinopyruvate + L-Glutamate  (cytosol)
   Genes: k141_58_7

9. Sulfate adenyltransferase, EC 2.7.7.4
   ATP + GTP + H2O + Sulfate → Adenosine 5'-phosphosulfate + GDP + Phosphate + Diphosphate  (cytosol)
   Genes: k141_18_23 and k141_18_24

10. Adenylyl-sulfate kinase, EC 2.7.1.25
   Adenosine 5'-phosphosulfate + ATP → ADP + H+ + 3'-Phosphoadenylyl sulfate  (cytosol)
   Genes: k141_18_23 or k141_18_25 or (k141_18_23 and k141_18_24)

11. Phosphoadenylyl-sulfate reductase (thioredoxin), EC 1.8.4.8
   3'-Phosphoadenylyl sulfate + Reduced thioredoxin → 2 H+ + Adenosine 3',5'-bisphosphate + Sulfite + Oxidized thioredoxin  (cytosol)
   Genes: k141_15_154 or k141_46_95 or k141_60_45

12. 3',5'-bisphosphate nucleotidase, EC 3.1.3.7, 3.1.3.97
   H2O + Adenosine 3',5'-bisphosphate → AMP + Phosphate  (cytosol)
   Genes: k141_18_27

13. Sulfite reductase (NADPH2), EC 1.8.1.2
   5 H+ + 3 NADPH + Sulfite → 3 H2O + Hydrogen sulfide + 3 NADP+  (cytosol)
   Genes: k141_82_13

14. Serine O-acetyltransferase, EC 2.3.1.30
   Acetyl-CoA + L-Serine ⇌ O-Acetyl-L-serine + CoA  (cytosol)
   Genes: k141_47_11

15. Cysteine synthase  Thiosulfate, EC 2.5.1.47, 2.5.1.49, 4.2.99.8
   O-Acetyl-L-serine + Reduced thioredoxin + Thiosulfate → Acetate + L-Cysteine + H+ + Sulfite + Oxidized thioredoxin  (cytosol)
   Genes: k141_19_136 or k141_29_21

16. O-acetyl-L-serine sulfhydrylase, EC 2.5.1.47
   O-Acetyl-L-serine + Thiosulfate → Acetate + S-Sulfo-L-cysteine  (cytosol)
   Genes: k141_19_136 or k141_89_67

17. S-sulfo-L-cysteine sulfite lyase
   2 Reduced glutathione + S-Sulfo-L-cysteine → L-Cysteine + Oxidized glutathione + H+ + Sulfite  (cytosol)